Cofactor and Prosthetic Group Biosynthesis in Vibrio natriegens
Subsystem of Vibrio-natriegens-CCUG16371-M9 (27410/27410-2020-group-project-group-7_vibrio-natriegens), a genome-scale metabolic model of Vibrio natriegens. It holds 170 reactions and 177 genes.
The model file names no subsystems; reactions are grouped by the subsystem or pathway that their identifiers have in BiGG, VMH, KEGG or MetaCyc, so a group may be only a fragment of its pathway.

- Chorismate + L-Glutamine => 4-amino-4-deoxychorismate + L-Glutamate in the cytosol. 4-amino-4-deoxychorismate synthase (EC 2.6.1.85), encoded by WP_014233193.1 or WP_065302573.1 or (WP_014233193.1 and WP_065302573.1).
- 4-amino-4-deoxychorismate => 4-Aminobenzoate + H+ + Pyruvate in the cytosol. 4-aminobenzoate synthase (EC 4.1.3.38), encoded by WP_065297082.1 or WP_065299937.1.
- 4-Aminobenzoate + 6-hydroxymethyl-dihydropterin pyrophosphate => Dihydropteroate + Diphosphate in the cytosol. Dihydropteroate synthase (EC 2.5.1.15), encoded by WP_065302837.1.
- ATP + Dihydropteroate + L-Glutamate => ADP + 7,8-Dihydrofolate + H+ + Phosphate in the cytosol. Dihydrofolate synthase (EC 6.3.2.17), encoded by WP_065302713.1.
- 7,8-Dihydrofolate + H+ + NADPH <=> NADP+ + 5,6,7,8-Tetrahydrofolate in the cytosol. Dihydrofolate reductase (EC 1.5.1.3), encoded by WP_014230714.1.
- Glyceraldehyde 3-phosphate + H+ + Pyruvate => CO2 + 1-deoxy-D-xylulose 5-phosphate in the cytosol. 1-deoxy-D-xylulose 5-phosphate synthase (EC 2.2.1.7), encoded by WP_065302038.1.
- 1-deoxy-D-xylulose 5-phosphate + H+ + NADPH => 2-C-methyl-D-erythritol 4-phosphate + NADP+ in the cytosol. 1-deoxy-D-xylulose reductoisomerase (EC 1.1.1.267), encoded by WP_065302773.1.
- 2-C-methyl-D-erythritol 4-phosphate + CTP + H+ => 4-(cytidine 5'-diphospho)-2-C-methyl-D-erythritol + Diphosphate in the cytosol. 2-C-methyl-D-erythritol 4-phosphate cytidylyltransferase (EC 2.7.7.60), encoded by WP_014232983.1.
- 4-(cytidine 5'-diphospho)-2-C-methyl-D-erythritol + ATP => 2-phospho-4-(cytidine 5'-diphospho)-2-C-methyl-D-erythritol + ADP + H+ in the cytosol. 4-(cytidine 5'-diphospho)-2-C-methyl-D-erythritol kinase (EC 2.7.1.148), encoded by WP_167351912.1.
- 2-phospho-4-(cytidine 5'-diphospho)-2-C-methyl-D-erythritol => 2-C-methyl-D-erythritol 2,4-cyclodiphosphate + CMP in the cytosol. 2-C-methyl-D-erythritol 2,4-cyclodiphosphate synthase (EC 4.6.1.12), encoded by WP_014232982.1.
- 2-C-methyl-D-erythritol 2,4-cyclodiphosphate + NADH => 1-hydroxy-2-methyl-2-(E)-butenyl 4-diphosphate + H2O + NAD+ in the cytosol. 2C-methyl-D-erythritol 2,4 cyclodiphosphate dehydratase, encoded by WP_014230940.1 or WP_014233608.1.
- H+ + 1-hydroxy-2-methyl-2-(E)-butenyl 4-diphosphate + NADH => Dimethylallyl diphosphate + H2O + NAD+ in the cytosol. 1-hydroxy-2-methyl-2-(E)-butenyl 4-diphosphate reductase (dmpp) (EC 1.17.1.2), encoded by WP_020335931.1 or WP_065302631.1.
- Dimethylallyl diphosphate + Isopentenyl diphosphate => Geranyl diphosphate + Diphosphate in the cytosol. Dimethylallyltranstransferase (EC 2.5.1.1), encoded by WP_065302039.1.
- Geranyl diphosphate + Isopentenyl diphosphate => Farnesyl diphosphate + Diphosphate in the cytosol. Geranyltranstransferase (EC 2.5.1.10), encoded by WP_065302039.1.
- Farnesyl diphosphate + H2O + Protoheme => Heme O + Diphosphate in the cytosol. Heme O synthase (EC 2.5.1.-), encoded by WP_065303702.1 or WP_065303849.1.
- Farnesyl diphosphate + 5 Isopentenyl diphosphate => All-trans-Octaprenyl diphosphate + 5 Diphosphate in the cytosol. Octaprenyl pyrophosphate synthase (EC 2.5.1.90), encoded by WP_014230710.1.
- 1,4-Dihydroxy-2-naphthoate + All-trans-Octaprenyl diphosphate => 2-Demethylmenaquinone 8 + CO2 + H+ + Diphosphate in the cytosol. 1,4-dihydroxy-2-naphthoate octaprenyltransferase, encoded by WP_014230656.1.
- 2-Demethylmenaquinone 8 + S-Adenosyl-L-methionine => S-Adenosyl-L-homocysteine + H+ + Menaquinone 8 in the cytosol. S-adenosylmethione:2-demethylmenaquinone methyltransferase, encoded by WP_014230655.1 or WP_014235069.1 or WP_065296104.1.
- L-Aspartate + Menaquinone 8 => H+ + Iminoaspartate + Menaquinol 8 in the cytosol. L-aspartate oxidase, encoded by WP_014233002.1.
- Dihydroxyacetone phosphate + Iminoaspartate => 2 H2O + Phosphate + Quinolinate in the cytosol. Quinolinate synthase (EC 2.5.1.72), encoded by WP_020332896.1.
- 2 H+ + 5-Phospho-alpha-D-ribose 1-diphosphate + Quinolinate => CO2 + Nicotinate D-ribonucleotide + Diphosphate in the cytosol. Nicotinate-nucleotide diphosphorylase (carboxylating) (EC 2.4.2.19), encoded by WP_065302863.1.
- 1,4-Dihydroxy-2-naphthoate + H+ + All-trans-Octaprenyl diphosphate => 2-Demethylmenaquinol 8 + CO2 + Diphosphate in the cytosol. 1,4-dihydroxy-2-naphthoate octaprenyltransferase (EC 2.5.1.74), encoded by WP_014230656.1 or WP_065301908.1.
- 2-Demethylmenaquinol 8 + S-Adenosyl-L-methionine => S-Adenosyl-L-homocysteine + H+ + Menaquinol 8 in the cytosol. S-adenosylmethione:2-demthylmenaquinole methyltransferase (menaquinone 8) (EC 2.1.1.163), encoded by WP_065296104.1.
- 4-Hydroxybenzoate + All-trans-Octaprenyl diphosphate => 3-Octaprenyl-4-hydroxybenzoate + Diphosphate in the cytosol. Hydroxybenzoate octaprenyltransferase (EC 2.5.1.39), encoded by WP_065297520.1.
- 3-Octaprenyl-4-hydroxybenzoate + H+ => 2-Octaprenylphenol + CO2 in the cytosol. Octaprenyl-hydroxybenzoate decarboxylase (EC 4.1.1.98), encoded by WP_065303016.1.
- 2-Octaprenylphenol + 0.5 O2 => 2-Octaprenyl-6-hydroxyphenol in the cytosol. 2-Octaprenylphenol hydroxylase, encoded by WP_065296106.1.
- Farnesyl diphosphate + 8 Isopentenyl diphosphate => 8 Diphosphate + Undecaprenyl diphosphate in the cytosol. Undecaprenyl diphosphate synthase (EC 2.5.1, 2.5.1.31, 2.5.1.), encoded by WP_014232761.1.
- Isopentenyl diphosphate <=> Dimethylallyl diphosphate in the cytosol. Isopentenyl-diphosphate D-isomerase (EC 5.3.3.2), encoded by WP_065297896.1.
- H+ + 1-hydroxy-2-methyl-2-(E)-butenyl 4-diphosphate + NADH => H2O + Isopentenyl diphosphate + NAD+ in the cytosol. 1-hydroxy-2-methyl-2-(E)-butenyl 4-diphosphate reductase (ipdp) (EC 1.17.1.2), encoded by WP_020335931.1 or WP_065302631.1.
- 2-C-methyl-D-erythritol 2,4-cyclodiphosphate + 2 Flavodoxin reduced + H+ => 2 Flavodoxin semi oxidized + 1-hydroxy-2-methyl-2-(E)-butenyl 4-diphosphate + H2O in the cytosol. 2C-methyl-D-erythritol 2,4 cyclodiphosphate dehydratase, encoded by (WP_014230940.1 and WP_014231139.1) or (WP_014230940.1 and WP_065301973.1).
- 1-deoxy-D-xylulose 5-phosphate + NAD+ + O-Phospho-4-hydroxy-L-threonine => CO2 + H+ + 2 H2O + NADH + Pyridoxine 5'-phosphate + Phosphate in the cytosol. Pyridoxine 5'-phosphate synthase, encoded by WP_065299089.1 or (WP_014232992.1 and WP_065299089.1).
- O2 + Pyridoxine 5'-phosphate => Hydrogen peroxide + Pyridoxal 5'-phosphate in the cytosol. Pyridoxine 5'-phosphate oxidase (EC 1.4.3.5), encoded by WP_014235106.1 or WP_065303370.1.
- D-Alanine + Pyridoxal 5'-phosphate => Pyridoxamine 5'-phosphate + Pyruvate in the cytosol. D-alanine transaminase, encoded by WP_014231041.1 or WP_065303555.1 or (WP_014231041.1 and WP_065303555.1).
- H2O + O2 + Pyridoxamine 5'-phosphate => Hydrogen peroxide + Ammonium + Pyridoxal 5'-phosphate in the cytosol. Pyridoxamine 5'-phosphate oxidase (EC 1.4.3.5), encoded by WP_014235106.1 or WP_065303370.1.
- L-Alanine + Pyridoxal 5'-phosphate => Pyridoxamine 5'-phosphate + Pyruvate in the cytosol. Alanine transaminase, encoded by WP_014231041.1 or WP_065303555.1 or (WP_014231041.1 and WP_065303555.1).
- H2O + Pyridoxal 5'-phosphate => Phosphate + Pyridoxal in the cytosol. Pyridoxal 5-phosphate phosphatase (EC 3.1.3.74), encoded by WP_065296869.1 or WP_065297529.1 or WP_065303992.1.
- ATP + Pyridoxal => ADP + H+ + Pyridoxal 5'-phosphate in the cytosol. Pyridoxal kinase (EC 2.7.1.35), encoded by WP_065303992.1.
- H2O + Pyridoxine 5'-phosphate => Phosphate + Pyridoxine in the cytosol. Pyridoxine 5-phosphate phosphatase (EC 3.1.3.74), encoded by WP_065303992.1.
- ATP + Pyridoxine => ADP + H+ + Pyridoxine 5'-phosphate in the cytosol. Pyridoxine kinase (EC 2.7.1.35), encoded by WP_065303992.1.
- ATP + L-Cysteine + 1-deoxy-D-xylulose 5-phosphate + L-Tyrosine => 4-Methyl-5-(2-phosphoethyl)-thiazole + L-Alanine + AMP + CO2 + H+ + H2O + Diphosphate + 4-Hydroxy-benzyl alcohol in the cytosol. Thiazole phosphate synthesis, encoded by WP_020333701.1 or WP_065302797.1 or (WP_014231378.1 and WP_065302652.1) or (WP_014230929.1 and WP_024372573.1 and WP_065302040.1 and WP_065303029.1) or (WP_014230929.1 and WP_024372573.1 and WP_065303029.1 and WP_065303115.1) or (WP_014230929.1 and WP_024372573.1 and WP_065302040.1 and WP_065303029.1 and WP_065303115.1) or (WP_014230929.1 and WP_024372573.1 and WP_065303029.1 and WP_065303030.1 and WP_065303115.1) or (WP_014232806.1 and WP_024372573.1 and WP_065302040.1 and WP_065303029.1 and WP_065303115.1) or (WP_014230929.1 and WP_024372573.1 and WP_065302040.1 and WP_065303029.1 and WP_065303030.1 and WP_065303115.1).
- 2-Methyl-4-amino-5-hydroxymethylpyrimidine diphosphate + 4-Methyl-5-(2-phosphoethyl)-thiazole + H+ => Diphosphate + Thiamin monophosphate in the cytosol. Thiamine-phosphate diphosphorylase (EC 2.5.1.3), encoded by WP_020335114.1 or WP_065303031.1 or WP_065303216.1.
- ATP + Thiamin monophosphate => ADP + Thiamine diphosphate in the cytosol. Thiamine-phosphate kinase (EC 2.7.4.16), encoded by WP_020333701.1 or WP_065302040.1.
- 2-Oxoglutarate + H+ + Thiamine diphosphate => CO2 + Succinate semialdehyde-thiamin diphosphate anion in the cytosol. 2-oxoglutarate decarboxylase (EC 4.1.1.71), encoded by WP_065302119.1.
- Isochorismate + Succinate semialdehyde-thiamin diphosphate anion => 2-Succinyl-6-hydroxy-2,4-cyclohexadiene-1-carboxylate + Pyruvate + Thiamine diphosphate in the cytosol. 2-succinyl-6-hydroxy-2,4-cyclohexadiene 1-carboxylate synthase, encoded by WP_065302119.1.
- 2-Succinyl-6-hydroxy-2,4-cyclohexadiene-1-carboxylate => H2O + O-Succinylbenzoate in the cytosol. O-succinylbenzoate-CoA synthase (EC 4.2.1.113), encoded by WP_020336155.1.
- ATP + CoA + O-Succinylbenzoate => AMP + Diphosphate + O-Succinylbenzoyl-CoA in the cytosol. O-succinylbenzoate-CoA ligase (EC 6.2.1.26), encoded by WP_065302121.1.
- H+ + O-Succinylbenzoyl-CoA => 1,4-dihydroxy-2-napthoyl-CoA + H2O in the cytosol. 1,4-dihydroxy-2-napthoyl-CoA synthase, encoded by WP_014231234.1.
- 1,4-dihydroxy-2-napthoyl-CoA + H2O => CoA + 1,4-Dihydroxy-2-naphthoate + H+ in the cytosol. 1,4-dihydroxy-2-napthoyl-CoA thioesterase, encoded by WP_014231359.1.
- O-Succinylbenzoyl-CoA => CoA + 1,4-Dihydroxy-2-naphthoate in the cytosol. Naphthoate synthase (EC 4.1.3.36), encoded by WP_014231234.1 or WP_014233705.1.
- ATP + Dehydroglycine + 1-deoxy-D-xylulose 5-phosphate + H+ + IscS with bound sulfur + NADPH => 4-Methyl-5-(2-phosphoethyl)-thiazole + AMP + CO2 + 2 H2O + IscS sulfur acceptor protein + NADP+ + Diphosphate in the cytosol. Thiazole phosphate synthesis, encoded by WP_014234012.1 or (WP_014230929.1 and WP_065302040.1 and WP_065303029.1) or (WP_014230929.1 and WP_065303029.1 and WP_065303115.1) or (WP_014230929.1 and WP_065302040.1 and WP_065303029.1 and WP_065303115.1) or (WP_014230929.1 and WP_065303029.1 and WP_065303030.1 and WP_065303115.1) or (WP_014230929.1 and WP_065302040.1 and WP_065303029.1 and WP_065303030.1 and WP_065303115.1).
- L-Cysteine + IscS sulfur acceptor protein => L-Alanine + IscS with bound sulfur in the cytosol. ISC Cysteine desulfuration, encoded by WP_014230929.1 or WP_014234012.1.
- [2Fe-1S] desulfurated iron-sulfur cluster + IscS with bound sulfur + IscU scaffold protein => 4 H+ + IscS sulfur acceptor protein + IscU with bound [2Fe-2S] cluster in the cytosol. ISC [2Fe-2S] regeneration, encoded by WP_065303477.1 or (WP_014230929.1 and WP_014230930.1) or (WP_014234012.1 and WP_065303477.1).
- FADH2 + 2 Fe2+ + 2 IscS with bound sulfur + IscU with bound [2Fe-2S] cluster => FAD + 6 H+ + 2 IscS sulfur acceptor protein + IscU with two bound [2Fe-2S] clusters in the cytosol. ISC [2Fe-2S] Synthesis II, encoded by WP_065303477.1 or (WP_014234012.1 and WP_065303477.1) or (WP_014230929.1 and WP_014230930.1 and WP_065303013.1).
- FADH2 + 2 H+ + IscU with two bound [2Fe-2S] clusters => FAD + IscU with bound [4Fe-4S] cluster in the cytosol. ISC [4Fe-4S] Reduction, encoded by WP_014230930.1 or WP_065303477.1 or (WP_014234012.1 and WP_065303477.1).
- 4 H+ + IscU with bound [4Fe-4S] cluster => [4Fe-4S] iron-sulfur cluster + IscU scaffold protein in the cytosol. ISC [4Fe-4S] Transfer, encoded by WP_065303477.1 or (WP_014230930.1 and WP_014230931.1) or (WP_014234012.1 and WP_065303477.1).
- [4Fe-4S] iron-sulfur cluster + 2 S-Adenosyl-L-methionine + H+ + NAD+ + Octanoate (protein bound) => [2Fe-2S] iron-sulfur cluster + 2 5'-Deoxyadenosine + 2 Fe2+ + Lipoate (protein bound) + 2 L-Methionine + NADH in the cytosol. Lipoate synthase, encoded by WP_014231042.1.
- [2Fe-2S] iron-sulfur cluster + S-Adenosyl-L-methionine + Dethiobiotin => [2Fe-1S] desulfurated iron-sulfur cluster + Biotin + 5'-Deoxyadenosine + H+ + L-Methionine in the cytosol. Biotin synthase, encoded by WP_014231463.1.
- [2Fe-1S] desulfurated iron-sulfur cluster + ATP + H2O + SufBCD scaffold complex + SufSE with bound sulfur => ADP + 5 H+ + Phosphate + SufBCD with bound [2Fe-2S] cluster + SufSE sulfur acceptor complex in the cytosol. SUF [2Fe-2S] regeneration, encoded by WP_065302796.1 or (WP_065302795.1 and WP_065302796.1).
- 4 H+ + SufBCD with bound [2Fe-2S] cluster => [2Fe-2S] iron-sulfur cluster + SufBCD scaffold complex in the cytosol. SUF [2Fe-2S] Transfer, no gene assigned.
- L-Cysteine + SufSE sulfur acceptor complex => L-Alanine + SufSE with bound sulfur in the cytosol. SUF Cysteine desulfuration, encoded by WP_065302796.1 or (WP_065302795.1 and WP_065302796.1).
- Dethiobiotin + 2 Sulfur <=> Biotin + Hydrogen sulfide in the cytosol. Biotin synthase (EC 2.8.1.6), no gene assigned.
- 5'-Deoxyadenosine + H2O => 5'-deoxyribose + Adenine in the cytosol. 5'-deoxyadenosine nuclosidase, encoded by WP_014230819.1.
- Fe2+ + Protoporphyrin => 2 H+ + Protoheme in the cytosol. Ferrochelatase (EC 4.99.1.1), encoded by WP_065302080.1.
- Fe2+ + Sirohydrochlorin => 3 H+ + Siroheme in the cytosol. Sirohydrochlorin ferrochelatase (EC 4.99.1.4), encoded by WP_014230680.1 or WP_065303567.1.
- 4 H+ + IscU with bound [2Fe-2S] cluster => [2Fe-2S] iron-sulfur cluster + IscU scaffold protein in the cytosol. ISC [2Fe-2S] Transfer, encoded by WP_065303477.1 or (WP_014230930.1 and WP_014230931.1) or (WP_014234012.1 and WP_065303477.1).
- IscS with bound sulfur + MoaD Protein with bound AMP + NADH => AMP + IscS sulfur acceptor protein + MoaD Protein with thiocarboxylate + NAD+ in the cytosol. MoaD sulfuration (nadh, assumed), encoded by WP_014234012.1 or (WP_014230929.1 and WP_020335669.1).
- Cyclic pyranopterin monophosphate + Cu2+ + 2 MoaD Protein with thiocarboxylate => 5 H+ + 2 MoaD Protein with carboxylate + Molybdopterin in the cytosol. Molybdopterin synthase, encoded by WP_020335667.1 and WP_020335669.1.
- ATP + H+ + MoaD Protein with carboxylate => MoaD Protein with bound AMP + Diphosphate in the cytosol. Molybdopterin synthase sulfurylase, encoded by WP_065302797.1 or WP_065303365.1.
- ATP + H+ + Molybdopterin => Adenylated molybdopterin + Diphosphate in the cytosol. Molybdopterin adenylyltransferase (EC 2.7.7.75), encoded by WP_014232531.1.
- Molybdenum cofactor + Adenylated molybdopterin => AMP + Bis-molybdenum cofactor + Cu2+ in the cytosol. Bis-molybdenum cofactor synthase, encoded by WP_065303366.1.
- Bis-molybdenum cofactor + GTP + H+ => Bis-molybdopterin mono-guanine dinucleotide + Diphosphate in the cytosol. Bis-molybdopterin guanine dinucleotide synthase (single GDP), encoded by WP_065296822.1 or WP_065302507.1.
- Bis-molybdopterin mono-guanine dinucleotide + GTP + H+ => Bis-molybdopterin guanine dinucleotide + Diphosphate in the cytosol. Bis-molybdopterin guanine dinucleotide synthase, encoded by WP_065296822.1 or WP_065302507.1.
- 2 H+ + Molybdate + Adenylated molybdopterin => AMP + Cu2+ + H2O + Molybdenum cofactor in the cytosol. Molybdenum cofactor synthase, encoded by WP_065303366.1.
- ATP + L-Cysteine + L-Glutamate => ADP + Gamma-L-Glutamyl-L-cysteine + H+ + Phosphate in the cytosol. Gamma-glutamylcysteine synthetase (EC 6.3.2.2), encoded by WP_065300190.1.
- ATP + Gamma-L-Glutamyl-L-cysteine + Glycine => ADP + Reduced glutathione + H+ + Phosphate in the cytosol. Glutathione synthetase (EC 6.3.2.3), encoded by WP_065302894.1.
- Formaldehyde + Reduced glutathione <=> Hydroxymethylglutathione in the cytosol. Formaldehyde glutathione ligase (spontaneous) (EC 4.4.1.22), spontaneous (no gene).
- Hydroxymethylglutathione + NAD+ <=> S-Formylglutathione + H+ + NADH in the cytosol. Formaldehyde dehydrogenase (EC 1.1.1, 1.1.1.284), encoded by WP_020335086.1.
- S-Formylglutathione + H2O => Formate + Reduced glutathione + H+ in the cytosol. S-Formylglutathione hydralase (EC 3.1.2.12), encoded by WP_065300639.1.
- Oxidized glutathione + H+ + NADPH <=> 2 Reduced glutathione + NADP+ in the cytosol. Glutathione oxidoreductase (EC 1.8.1.7), encoded by WP_020336250.1.
- ATP + L-Glutamate + TRNA (Glu) => AMP + L-Glutamyl-tRNA(Glu) + Diphosphate in the cytosol. Glutamyl-tRNA synthetase (EC 6.1.1.24), encoded by WP_065302061.1 or WP_065302858.1.
- L-Glutamyl-tRNA(Glu) + H+ + NADPH => L-Glutamate 1-semialdehyde + NADP+ + TRNA (Glu) in the cytosol. Glutamyl-tRNA reductase (EC 1.2.1.70), encoded by WP_020333322.1.
- L-Glutamate 1-semialdehyde <=> 5-Amino-4-oxopentanoate in the cytosol. Glutamate-1-semialdehyde aminotransferase (EC 5.4.3.8), encoded by WP_014232904.1.
- 2 5-Amino-4-oxopentanoate => H+ + 2 H2O + Porphobilinogen in the cytosol. Porphobilinogen synthase (EC 4.2.1.24), encoded by WP_031779279.1.
- H2O + 4 Porphobilinogen => Hydroxymethylbilane + 4 Ammonium in the cytosol. Hydroxymethylbilane synthase (EC 4.3.1.8), encoded by WP_065303014.1.
- Hydroxymethylbilane => H2O + Uroporphyrinogen III in the cytosol. Uroporphyrinogen-III synthase (EC 4.2.1.75), encoded by WP_014233341.1.
- 2 S-Adenosyl-L-methionine + Uroporphyrinogen III => 2 S-Adenosyl-L-homocysteine + Dihydrosirohydrochlorin + H+ in the cytosol. Uroporphyrinogen methyltransferase (EC 2.1.1.107), encoded by WP_014230680.1 or WP_014233342.1 or WP_065303567.1.
- Dihydrosirohydrochlorin + NAD+ => H+ + NADH + Sirohydrochlorin in the cytosol. Sirohydrochlorin dehydrogenase (NAD) (EC 1.3.1.76), encoded by WP_014230680.1 or WP_065303567.1.
- 4 H+ + Uroporphyrinogen III => 4 CO2 + Coproporphyrinogen III in the cytosol. Uroporphyrinogen decarboxylase (uroporphyrinogen III) (EC 4.1.1.37), encoded by WP_020334704.1.
- Coproporphyrinogen III + 2 H+ + O2 => 2 CO2 + 2 H2O + Protoporphyrinogen IX in the cytosol. Coproporphyrinogen oxidase (O2 required) (EC 1.3.3.3), encoded by WP_020333539.1.
- 1.5 O2 + Protoporphyrinogen IX => 3 H2O + Protoporphyrin in the cytosol. Protoporphyrinogen oxidase (aerobic) (EC 1.3.3.4), encoded by WP_065301793.1 or WP_065302054.1.
- 3 Fumarate + Protoporphyrinogen IX => Protoporphyrin + 3 Succinate in the cytosol. Protoporphyrinogen oxidase (anaerobic) (EC 1.3.3.4), encoded by WP_065301793.1.
- 2 S-Adenosyl-L-methionine + Coproporphyrinogen III => 2 CO2 + 2 5'-Deoxyadenosine + 2 L-Methionine + Protoporphyrinogen IX in the cytosol. Oxygen Independent coproporphyrinogen-III oxidase (EC 1.3.99.22), encoded by WP_065301824.1 or WP_065303111.1.
- L-Glutamate + 2-Oxo-3-hydroxy-4-phosphobutanoate <=> 2-Oxoglutarate + O-Phospho-4-hydroxy-L-threonine in the cytosol. O-Phospho-4-hydroxy-L-threonine:2-oxoglutarate aminotransferase (EC 2.6.1.52), encoded by WP_065302230.1.
- 2-Oxoglutarate + H+ + Isochorismate => 2-succinyl-5-enolpyruvyl-6-hydroxy-3-cyclohexene-1-carboxylate + CO2 in the cytosol. 2-succinyl-5-enolpyruvyl-6-hydroxy-3-cyclohexene-1-carboxylate synthase (EC 2.2.1.9), encoded by WP_065302119.1.
- 2-succinyl-5-enolpyruvyl-6-hydroxy-3-cyclohexene-1-carboxylate => 2-Succinyl-6-hydroxy-2,4-cyclohexadiene-1-carboxylate + Pyruvate in the cytosol. 2-succinyl-6-hydroxy-2,4-cyclohexadiene 1-carboxylate synthase (EC 4.2.99.20), encoded by WP_065302120.1.
- H2O + O-Phospho-4-hydroxy-L-threonine => 4-Hydroxy-L-threonine + Phosphate in the cytosol. 4-Hydroxy-L-threonine synthase (EC 4.2.3.1), encoded by WP_065301969.1.
- 4-Hydroxy-L-threonine + ATP => ADP + H+ + O-Phospho-4-hydroxy-L-threonine in the cytosol. 4-Hydroxy-L-threonine kinase (EC 2.7.1), encoded by WP_014230833.1.
- 5-amino-1-(5-phospho-D-ribosyl)imidazole + H2O => 4-Amino-2-methyl-5-phosphomethylpyrimidine + 2 Formate + 4 H+ in the cytosol. 4-amino-2-methyl-5-phosphomethylpyrimidine synthetase, encoded by WP_020333407.1.
- 4-Amino-2-methyl-5-phosphomethylpyrimidine + ATP => 2-Methyl-4-amino-5-hydroxymethylpyrimidine diphosphate + ADP in the cytosol. Phosphomethylpyrimidine kinase (EC 2.7.4.7), encoded by WP_020335114.1.
- 2-Methyl-4-amino-5-hydroxymethylpyrimidine diphosphate + H2O => 4-Amino-2-methyl-5-phosphomethylpyrimidine + H+ + Phosphate in the cytosol. 2-Methyl-4-amino-5-hydroxymethylpyrimidine diphosphatase, encoded by WP_065296869.1.
- 5-amino-1-(5-phospho-D-ribosyl)imidazole + H2O + NAD+ => 4-Amino-2-methyl-5-phosphomethylpyrimidine + 2 Formate + 3 H+ + NADH in the cytosol. 4-amino-2-methyl-5-phosphomethylpyrimidine synthetase, encoded by WP_020333407.1.
- L-Aspartate + H+ => Beta-Alanine + CO2 in the cytosol. Aspartate 1-decarboxylase (EC 4.1.1.15), encoded by WP_065296693.1.
- Beta-Alanine + ATP + (R)-Pantoate => AMP + H+ + (R)-Pantothenate + Diphosphate in the cytosol. Pantothenate synthase (EC 6.3.2.1), encoded by WP_065302859.1.
- ATP + (R)-Pantothenate => D-4'-Phosphopantothenate + ADP + H+ in the cytosol. Pantothenate kinase (EC 2.7.1.33), encoded by WP_065297508.1.
- D-4'-Phosphopantothenate + CTP + L-Cysteine => N-((R)-4-Phosphopantothenoyl)-L-cysteine + CMP + H+ + Diphosphate in the cytosol. Phosphopantothenate-cysteine ligase (EC 6.3.2.5), encoded by WP_065301838.1.
- N-((R)-4-Phosphopantothenoyl)-L-cysteine + H+ => CO2 + Pantetheine 4'-phosphate in the cytosol. Phosphopantothenoylcysteine decarboxylase (EC 4.1.1.36), encoded by WP_065301838.1.
- ATP + H+ + Pantetheine 4'-phosphate => Dephospho-CoA + Diphosphate in the cytosol. Pantetheine-phosphate adenylyltransferase (EC 2.7.7.3), encoded by WP_065301843.1.
- ATP + Dephospho-CoA => ADP + CoA + H+ in the cytosol. Dephospho-CoA kinase (EC 2.7.1.24), encoded by WP_065302868.1.
- L-Aspartate + Ubiquinone-8 => H+ + Iminoaspartate + Ubiquinol-8 in the cytosol. L-aspartate oxidase, encoded by WP_014233002.1.
- L-Aspartate + Fumarate => H+ + Iminoaspartate + Succinate in the cytosol. L-aspartate oxidase (EC 1.5.99), encoded by WP_014233002.1.
- L-Aspartate + O2 => H+ + Hydrogen peroxide + Iminoaspartate in the cytosol. L-aspartate oxidase (EC 1.4.3.16), encoded by WP_014233002.1.
- L-Cysteine + Dethiobiotin => L-Alanine + Biotin + 2 H+ in the cytosol. Biotin synthase (ala-L producing), encoded by WP_014231463.1.
- S-Adenosyl-L-methionine + Dethiobiotin + Sulfur => Biotin + 5'-Deoxyadenosine + H+ + L-Methionine in the cytosol. Biotin synthase (EC 2.8.1.6), encoded by WP_014231463.1.
- ATP + Cobinamide + H+ <=> Adenosyl cobinamide + Inorganic triphosphate in the cytosol. Cobinamide adenyltransferase (EC 2.5.1.17), encoded by WP_014232502.1.
- ATP + Cob(I)alamin + H+ <=> Adenosylcobalamin + Inorganic triphosphate in the cytosol. Cob(I)alamin adenosyltransferase (EC 2.5.1.17), encoded by WP_014232502.1.
- ATP + Cobinamide + H2O => Adenosyl cobinamide + Phosphate + Diphosphate in the cytosol. Cobinamide adenyltransferase, encoded by WP_014232502.1.
- ATP + Cob(I)alamin + H2O => Adenosylcobalamin + Phosphate + Diphosphate in the cytosol. Cob(I)alamin adenosyltransferase (EC 2.5.1.17), encoded by WP_014232502.1.
- Chorismate => 4-Hydroxybenzoate + Pyruvate in the cytosol. Chorismate pyruvate lyase (EC 4.1.3.40), encoded by WP_020334038.1.
- GTP + H2O => Cyclic pyranopterin monophosphate + Diphosphate in the cytosol. Cyclic pyranopterin monophosphate synthase (EC 4.1.99.18), encoded by WP_014232530.1 and WP_065303095.1.
- D-Ribulose 5-phosphate => 3,4-dihydroxy-2-butanone 4-phosphate + Formate + H+ in the cytosol. 3,4-Dihydroxy-2-butanone-4-phosphate synthase (EC 4.1.99.12), encoded by WP_014231011.1 or WP_014233750.1 or WP_020335545.1.
- 4-(1-D-Ribitylamino)-5-aminouracil + 3,4-dihydroxy-2-butanone 4-phosphate => 6,7-Dimethyl-8-(1-D-ribityl)lumazine + 2 H2O + Phosphate in the cytosol. Riboflavin synthase (EC 2.5.1.78), encoded by WP_014231012.1 or WP_065296816.1.
- 2 6,7-Dimethyl-8-(1-D-ribityl)lumazine => 4-(1-D-Ribitylamino)-5-aminouracil + Riboflavin in the cytosol. Riboflavin synthase (EC 2.5.1.9), encoded by WP_014231012.1 or WP_020333699.1.
- H+ + NADPH + Riboflavin => NADP+ + Reduced riboflavin in the cytosol. Flavin reductase (EC 1.5.1.41), encoded by WP_014233129.1 or WP_014233344.1 or (WP_014233128.1 and WP_014233129.1).
- H+ + NADH + Riboflavin => NAD+ + Reduced riboflavin in the cytosol. Flavin reductase (NAD) (EC 1.5.1.41), encoded by WP_014233344.1.
- ATP + Riboflavin => ADP + FMN + H+ in the cytosol. Riboflavin kinase (EC 2.7.1.26), encoded by WP_014230866.1 or WP_065303786.1.
- ATP + FMN + H+ => FAD + Diphosphate in the cytosol. FMN adenylyltransferase (EC 2.7.7.2), encoded by WP_014230866.1.
- FMN + H+ + NADH => Reduced FMN + NAD+ in the cytosol. FMN reductase (EC 1.5.1.42), encoded by WP_014233344.1 or WP_014233684.1 or WP_065303373.1.
- FMN + H+ + NADPH => Reduced FMN + NADP+ in the cytosol. FMN reductase (EC 1.5.1.39), encoded by WP_014233129.1 or WP_014233344.1 or WP_014233684.1 or (WP_014233128.1 and WP_014233129.1).
- D-Erythrose 4-phosphate + H2O + NAD+ <=> 4-Phospho-D-erythronate + 2 H+ + NADH in the cytosol. Erythrose 4-phosphate dehydrogenase (EC 1.2.1.72), encoded by WP_014232584.1 or WP_014233020.1 or WP_065303006.1.
- 4-Phospho-D-erythronate + NAD+ <=> H+ + NADH + 2-Oxo-3-hydroxy-4-phosphobutanoate in the cytosol. Erythronate 4-phosphate (4per) dehydrogenase (EC 1.1.1.290), encoded by WP_065302716.1.
- FAD + H+ + NADH => FADH2 + NAD+ in the cytosol. FAD reductase (EC 1.5.1.45), encoded by WP_014233344.1.
- FAD + H+ + NADPH => FADH2 + NADP+ in the cytosol. FAD reductase (EC 1.5.1.45), encoded by WP_014233129.1 or (WP_014233128.1 and WP_014233129.1).
- FADH2 + 2 Fe3+ => FAD + 2 Fe2+ + 2 H+ in the cytosol. Fe(III) reduction, encoded by WP_014233344.1.
- ATP + GDP => AMP + H+ + Guanosine 3',5'-bis(diphosphate) in the cytosol. GDP diphosphokinase (EC 2.7.6.5), encoded by WP_014230559.1 or WP_014232988.1.
- H2O + Guanosine 3',5'-bis(diphosphate) => GDP + Diphosphate in the cytosol. Guanosine-3',5'-bis(diphosphate) 3'-diphosphatase (EC 3.1.7.2), encoded by WP_014230559.1.
- Reduced glutathione + H2O => Cys-Gly + L-Glutamate in the periplasm. Glutathione hydralase (periplasmic) (EC 3.4.19, 3.4.19.13), encoded by WP_065302552.1.
- GTP + H2O => 2-Amino-4-hydroxy-6-(erythro-1,2,3-trihydroxypropyl)dihydropteridine triphosphate + Formate + H+ in the cytosol. GTP cyclohydrolase I (EC 3.5.4.16), encoded by WP_014233818.1.
- 2-Amino-4-hydroxy-6-(erythro-1,2,3-trihydroxypropyl)dihydropteridine triphosphate + H2O => Dihydroneopterin monophosphate + H+ + Diphosphate in the cytosol. Dihydroneopterin triphosphate pyrophosphatase (EC 3.6.1.67), encoded by WP_005381953.1 or WP_014230810.1 or WP_014233353.1 or WP_065302495.1.
- Dihydroneopterin monophosphate + H2O => Dihydroneopterin + Phosphate in the cytosol. Dihydroneopterin monophosphate dephosphorylase (EC 3.6.1.-), encoded by WP_005381953.1 or WP_014233353.1 or WP_065302495.1 or WP_065303806.1.
- Dihydroneopterin <=> 6-hydroxymethyl dihydropterin + Glycolaldehyde in the cytosol. Dihydroneopterin aldolase reversible (EC 4.1.2.25), encoded by WP_014230757.1.
- 6-hydroxymethyl dihydropterin + ATP => 6-hydroxymethyl-dihydropterin pyrophosphate + AMP + H+ in the cytosol. 6-hydroxymethyl-dihydropterin pyrophosphokinase (EC 2.7.6.3), encoded by WP_014232935.1 or WP_065301942.1.
- GTP + 3 H2O => 2,5-Diamino-6-(ribosylamino)-4-(3H)-pyrimidinone 5'-phosphate + Formate + 2 H+ + Diphosphate in the cytosol. GTP cyclohydrolase II (25drapp) (EC 3.5.4.25), encoded by WP_020335545.1.
- 2,5-Diamino-6-(ribosylamino)-4-(3H)-pyrimidinone 5'-phosphate + H+ + H2O => 5-Amino-6-(5'-phosphoribosylamino)uracil + Ammonium in the cytosol. Diaminohydroxyphosphoribosylaminopryrimidine deaminase (25drapp) (EC 3.5.4.26), encoded by WP_014234077.1 or WP_065302036.1.
- 5-Amino-6-(5'-phosphoribosylamino)uracil + H+ + NADPH => 5-Amino-6-(5'-phosphoribitylamino)uracil + NADP+ in the cytosol. 5-amino-6-(5-phosphoribosylamino)uracil reductase (EC 1.1.1.193), encoded by WP_014234077.1 or WP_065302036.1.
- 5-Amino-6-(5'-phosphoribitylamino)uracil + H2O => 4-(1-D-Ribitylamino)-5-aminouracil + Phosphate in the cytosol. Pyrimidine phosphatase (EC 3.1.3.-), no gene assigned.
- ATP + GTP => AMP + Guanosine 3'-diphosphate 5'-triphosphate + H+ in the cytosol. GTP diphosphokinase (EC 2.7.6.5), encoded by WP_014232988.1 or WP_065302013.1.
- Guanosine 3'-diphosphate 5'-triphosphate + H2O => GTP + Diphosphate in the cytosol. Guanosine 3'-diphosphate 5'-triphosphate 3'-diphosphatase (EC 3.1.7.2), encoded by WP_014230559.1.
- Guanosine 3'-diphosphate 5'-triphosphate + H2O => H+ + Phosphate + Guanosine 3',5'-bis(diphosphate) in the cytosol. Guanosine-5'-triphosphate,3'-diphosphate diphosphatase (EC 3.6.1.40), encoded by WP_065296381.1 or WP_065303017.1.
- 4-Methyl-5-(2-hydroxyethyl)-thiazole + ATP => 4-Methyl-5-(2-phosphoethyl)-thiazole + ADP + H+ in the cytosol. Hydroxyethylthiazole kinase (EC 2.7.1.50), encoded by WP_065303217.1.
- 4-Amino-5-hydroxymethyl-2-methylpyrimidine + ATP => 4-Amino-2-methyl-5-phosphomethylpyrimidine + ADP + H+ in the cytosol. Hydroxymethylpyrimidine kinase (ATP) (EC 2.7.1.49), encoded by WP_014231105.1 or WP_020335114.1 or WP_065303992.1.
- Chorismate <=> Isochorismate in the cytosol. Isochorismate synthase (EC 5.4.4.2), encoded by WP_065302118.1 or WP_081280996.1.
- H2O + Isochorismate => 2,3-Dihydro-2,3-dihydroxybenzoate + Pyruvate in the cytosol. Isochorismatase (EC 3.3.2.1), encoded by WP_065302099.1.
- 2,3-Dihydro-2,3-dihydroxybenzoate + NAD+ <=> 2,3-Dihydroxybenzoate + H+ + NADH in the cytosol. 2,3-dihydro-2,3-dihydroxybenzoate dehydrogenase (EC 1.3.1.28), encoded by WP_065302096.1.
- 2,3-Dihydroxybenzoate + ATP + H+ => (2,3-Dihydroxybenzoyl)adenylate + Diphosphate in the cytosol. 2,3-dihydroxybenzoate adenylate synthase (EC 2.7.7.58), encoded by WP_155759545.1.
- 3 (2,3-Dihydroxybenzoyl)adenylate + 3 L-seryl-AMP => 6 AMP + Enterochelin + 9 H+ in the cytosol. Enterochelin synthase, encoded by WP_065302102.1.
- 3 (2,3-Dihydroxybenzoyl)adenylate + 3 L-seryl-AMP => 6 AMP + Enterochelin + 6 H+ in the cytosol. Enterochelin synthase, encoded by WP_065302102.1.
- H+ + Octanoyl-ACP (n-C8:0ACP) => Acyl carrier protein + Octanoate (protein bound) in the cytosol. Lipoyl(octanoyl) transferase, encoded by WP_014231043.1.
- 3-Methyl-2-oxobutanoate + H2O + 5,10-Methylenetetrahydrofolate => 2-Dehydropantoate + 5,6,7,8-Tetrahydrofolate in the cytosol. 3-methyl-2-oxobutanoate hydroxymethyltransferase (EC 2.1.2.11), encoded by WP_020333937.1.
- 2-Dehydropantoate + H+ + NADPH => NADP+ + (R)-Pantoate in the cytosol. 2-dehydropantoate 2-reductase (EC 1.1.1.169), encoded by WP_014230444.1 or WP_065302417.1 or WP_065302794.1.
- H2O + NAD+ => AMP + 2 H+ + NMN in the cytosol. NAD diphosphatase (EC 3.6.1.9), encoded by WP_065302077.1 or WP_065302989.1.
- ATP + NAD+ => ADP + H+ + NADP+ in the cytosol. NAD kinase (EC 2.7.1.23), encoded by WP_014230981.1.
- ATP + Deamino-NAD+ + Ammonium => AMP + H+ + NAD+ + Diphosphate in the cytosol. NAD synthase (nh3) (EC 6.3.1.5), encoded by WP_065298221.1 or WP_065303429.1 or WP_081281008.1.
- H2O + NMN => Phosphate + N Ribosylnicotinamide C11H15N2O5 in the extracellular space. Nmn hydrolysis (EC 3.1.3.5), encoded by WP_014232353.1 or WP_014233128.1.
- H2O + Nicotinamide => Nicotinate + Ammonium in the cytosol. Nicotinamidase (EC 3.5.1.19), encoded by WP_065297885.1.
- ATP + H2O + Nicotinate + 5-Phospho-alpha-D-ribose 1-diphosphate => ADP + Nicotinate D-ribonucleotide + Phosphate + Diphosphate in the cytosol. Nicotinic acid mononucleotide pyrophosphorylase (EC 6.3.4.21), encoded by WP_065304007.1.
- ATP + H+ + Octanoate (n-C8:0) => AMP + Octanoate (protein bound) + Diphosphate in the cytosol. Octanoate non-lipoylated apo domain ligase, encoded by WP_014232863.1.
- ATP + Pyridoxamine => ADP + H+ + Pyridoxamine 5'-phosphate in the cytosol. Pyridoxamine kinase (EC 2.7.1.35), encoded by WP_065303992.1.
- ATP + H+ + L-Serine <=> Diphosphate + L-seryl-AMP in the cytosol. (L-seryl)adenylate synthase, encoded by WP_065302100.1.
- ATP + Thiamin => ADP + H+ + Thiamin monophosphate in the cytosol. Thiamine kinase (EC 2.7.1.89), encoded by WP_020332842.1.
- S-Adenosyl-L-methionine + NADPH + L-Tyrosine => P-Cresol + 5'-Deoxyadenosine + Dehydroglycine + H+ + L-Methionine + NADP+ in the cytosol. Tyrosine lyase (EC 4.1.99.19), encoded by WP_024372573.1.

Genes: WP_065296869.1, WP_014230833.1, WP_065301969.1, WP_014230819.1, WP_065297082.1, WP_065299937.1, WP_014233193.1, WP_065302573.1, WP_014231041.1, WP_065303555.1, WP_065296104.1, WP_014230655.1, WP_014235069.1, WP_020333407.1, WP_014234077.1, WP_065302036.1, WP_065296693.1, WP_014233002.1, WP_065303366.1, WP_065296822.1, WP_065302507.1, WP_014231463.1, WP_014232502.1, WP_167351912.1, WP_020334038.1, WP_014232530.1, WP_065303095.1, WP_020333539.1, WP_065301824.1, WP_065303111.1, WP_014231011.1, WP_014233750.1, WP_020335545.1, WP_065302096.1, WP_155759545.1, WP_014230714.1, WP_065302713.1, WP_014230656.1, WP_065301908.1, WP_014231234.1, WP_014231359.1, WP_014230757.1, WP_065302837.1, WP_065302039.1, WP_020335931.1, WP_065302631.1, WP_005381953.1, WP_014233353.1, WP_065302495.1, WP_065303806.1, WP_014230810.1, WP_065302868.1, WP_014230444.1, WP_065302417.1, WP_065302794.1, WP_065302773.1, WP_065302038.1, WP_014232584.1, WP_014233020.1, WP_065303006.1, WP_065302102.1, WP_014233344.1, WP_014233129.1, WP_014233128.1, WP_020335086.1, WP_065302080.1, WP_014230866.1, WP_014233684.1, WP_065303373.1, WP_014232904.1, WP_014230559.1, WP_014232988.1, WP_065300190.1, WP_020333322.1, WP_065302061.1, WP_065302858.1, WP_020336250.1, WP_065302552.1, WP_065302894.1, WP_014233818.1, WP_065296381.1, WP_065303017.1, WP_065302013.1, WP_065297520.1, WP_065303702.1, WP_065303849.1, WP_065303217.1, WP_065303014.1, WP_014231105.1, WP_020335114.1, WP_065303992.1, WP_014232935.1, WP_065301942.1, WP_065303477.1, WP_014230929.1, WP_014230930.1, WP_014234012.1, WP_065303013.1, WP_014230931.1, WP_065302118.1, WP_081280996.1, WP_065302099.1, WP_065297896.1, WP_014231043.1, WP_014231042.1, WP_014230940.1, WP_014233608.1, WP_014231139.1, WP_065301973.1, WP_014232982.1, WP_014232983.1, WP_020335669.1, WP_020333937.1, WP_014232531.1, WP_020335667.1, WP_065302797.1, WP_065303365.1, WP_065302077.1, WP_065302989.1, WP_014230981.1, WP_065298221.1, WP_065303429.1, WP_081281008.1, WP_065304007.1, WP_014232353.1, WP_065297885.1, WP_065302863.1, WP_014233705.1, WP_014230710.1, WP_014232863.1, WP_065302230.1, WP_065303016.1, WP_065296106.1, WP_065302119.1, WP_065302859.1, WP_014235106.1, WP_065303370.1, WP_065299089.1, WP_014232992.1, WP_065302716.1, WP_065297508.1, WP_031779279.1, WP_065301838.1, WP_065301793.1, WP_065302054.1, WP_065301843.1, WP_065297529.1, WP_020332896.1, WP_065303786.1, WP_014231012.1, WP_065296816.1, WP_020333699.1, WP_065302796.1, WP_065302795.1, WP_065302100.1, WP_065300639.1, WP_065302120.1, WP_014230680.1, WP_065303567.1, WP_065302121.1, WP_020336155.1, WP_020333701.1, WP_014231378.1, WP_065302652.1, WP_024372573.1, WP_065302040.1, WP_065303029.1, WP_065303115.1, WP_065303030.1, WP_014232806.1, WP_020332842.1, WP_065303031.1, WP_065303216.1, WP_014232761.1, WP_014233342.1, WP_014233341.1, WP_020334704.1